One subsystem of AOryzifermentans (Anna-cell/mimeco), a genome-scale metabolic model of an organism or community that the file does not name: 6 reactions and 5 genes.

- 2-Oxoglutarate + L-Tryptophan <=> L-Glutamate + Indolepyruvate in the cytosol. L-Tryptophan:2-oxoglutarate aminotransferase (EC 2.6.1.1, 2.6.1.57, 2.6.1.27), encoded by WP_089179365.1 or WP_089179366.1.
- 2-Oxoglutarate + L-Phenylalanine <=> L-Glutamate + Phenylpyruvate in the cytosol. L-Phenylalanine:2-oxoglutarate aminotransferase (EC 2.6.1.1, 2.6.1.57, 2.6.1.27), encoded by WP_035353357.1 or WP_089179365.1 or WP_089179366.1.
- 2-Oxoglutarate + 5-Hydroxy-L-tryptophan <=> L-Glutamate + 5-Hydroxyindolepyruvate in the cytosol. 5-Hydroxy-L-tryptophan:2-oxoglutarate aminotransferase (EC 2.6.1.1, 2.6.1.57, 2.6.1.27), encoded by WP_089179365.1 or WP_089179366.1.
- H+ + Pretyrosine => H2O + CO2 + L-Phenylalanine in the cytosol. L-arogenate hydro-lyase (decarboxylating; L-phenylalanine-forming) (EC 4.2.1.51), encoded by WP_089178935.1.
- Chorismate => Prephenate in the cytosol. Chorismate pyruvatemutase (EC 5.4.99.5), encoded by WP_006117437.1.
- H+ + Prephenate => H2O + CO2 + Phenylpyruvate in the cytosol. prephenate hydro-lyase (decarboxylating; phenylpyruvate-forming) (EC 4.2.1.51), encoded by WP_089178935.1.

Genes: WP_089179365.1, WP_089179366.1, WP_089178935.1, WP_035353357.1, WP_006117437.1

Subsystem: L-phenylalanine biosynthesis I